NbombycisCQ1 (maureencarey/paradigm): Folate Metabolism
Organism: an organism or community that the file does not name
3 reactions.
The model file names no subsystems; reactions are grouped by the subsystem or pathway that their identifiers have in BiGG, VMH, KEGG or MetaCyc, so a group may be only a fragment of its pathway.

reaction | equation | compartment | EC | gene rule | PMID
Glycine Cleavage System | Glycine + NAD+ + 5,6,7,8-Tetrahydrofolate => CO2 + 5,10-Methylenetetrahydrofolate + NADH + Ammonium | cytoplasm | 1.4.4.2, 1.8.1.4, 2.1.2.10 | - | -
Methylenetetrahydrofolate dehydrogenase (NADP) | 5,10-Methylenetetrahydrofolate + NADP+ <=> 5,10-Methenyltetrahydrofolate + NADPH | cytoplasm | 1.5.1.5 | - | -
Tetrahydrofolate aminomethyltransferase | H2O + 5,10-Methenyltetrahydrofolate => 5-Formyltetrahydrofolate + H+ | cytoplasm | 2.1.2.10 | - | -